One subsystem of Bacillota_E_sp_3 (MetabioinfomicsLab/Sanguineti_2025_code), a genome-scale metabolic model of an organism or community that the file does not name: 25 reactions and 1 gene.

1. 2,5-dioxopentanoate:NADP+ 5-oxidoreductase, EC 1.2.1.3, 1.1.1.70
   H2O + NADP + 2,5-Dioxopentanoate <-> 2 H+ + NADPH + 2-Oxoglutarate  (cytosol)
   Genes: mca_mca_bin_173119_contig_106599_1041_2027
   KEGG R00264; MetaNetX MNXR106443

2. Acetaldehyde:NAD+ oxidoreductase, EC 1.2.1.3, 1.1.1.70
   H2O + NAD + Acetaldehyde -> 2 H+ + NADH + Acetate  (cytosol)
   Genes: mca_mca_bin_173119_contig_106599_1041_2027
   KEGG R00710; MetaNetX MNXR95749

3. 3-aminopropanal:NAD+ oxidoreductase, EC 1.2.1.3, 1.1.1.70
   2 H+ + NADH + beta-Alanine <-> H2O + NAD + 3-Aminopropanal  (cytosol)
   Genes: mca_mca_bin_173119_contig_106599_1041_2027
   KEGG R00904; MetaNetX MNXR95748

4. D-Glyceraldehyde:NAD+ oxidoreductase, EC 1.2.1.3, 1.1.1.70
   H2O + NAD + D-Glyceraldehyde -> 2 H+ + NADH + Glycerate  (cytosol)
   Genes: mca_mca_bin_173119_contig_106599_1041_2027
   KEGG R01752; MetaNetX MNXR100310

5. 4-Aminobutyraldehyde:NAD+ oxidoreductase, EC 1.2.1.3, 1.1.1.70
   H2O + NADP + 4-Aminobutanal -> 2 H+ + NADPH + GABA  (cytosol)
   Genes: mca_mca_bin_173119_contig_106599_1041_2027
   KEGG R01986; MetaNetX MNXR94991

6. 4-aminobutanal:NAD+ 1-oxidoreductase, EC 1.2.1.3, 1.1.1.70
   H2O + NAD + 4-Aminobutanal -> 2 H+ + NADH + GABA  (cytosol)
   Genes: mca_mca_bin_173119_contig_106599_1041_2027
   KEGG R02549; MetaNetX MNXR95191

7. Indole-3-acetaldehyde:NAD+ oxidoreductase, EC 1.2.1.3, 1.1.1.70
   H2O + NAD + Indoleacetaldehyde <-> 2 H+ + NADH + Indoleacetate  (cytosol)
   Genes: mca_mca_bin_173119_contig_106599_1041_2027
   KEGG R02678; MetaNetX MNXR95744

8. 2-Propyn-1-al:NAD+ oxidoreductase, EC 1.2.1.3, 1.1.1.70
   H2O + NAD + 2-Propyn-1-al <-> 2 H+ + NADH + Propynoate  (cytosol)
   Genes: mca_mca_bin_173119_contig_106599_1041_2027
   KEGG R02940; MetaNetX MNXR107839

9. D-Glucuronolactone:NAD+ oxidoreductase, EC 1.2.1.3, 1.1.1.70
   2 H2O + NAD + Glucurone -> 3 H+ + NADH + D-Glucarate  (cytosol)
   Genes: mca_mca_bin_173119_contig_106599_1041_2027
   KEGG R02957; MetaNetX MNXR95753

10. 4-Trimethylammoniobutanal:NAD+ 1-oxidoreductase, EC 1.2.1.3, 1.1.1.70
   H2O + NAD + 4-Trimethylammoniobutanal <-> 2 H+ + NADH + gamma-butyrobetaine  (cytosol)
   Genes: mca_mca_bin_173119_contig_106599_1041_2027
   KEGG R03283; MetaNetX MNXR108074

11. 3,4-Dihydroxyphenylacetaldehyde:NAD+ oxidoreductase, EC 1.2.1.3, 1.1.1.70
   H2O + NAD + Protocatechuatealdehyde <-> 2 H+ + NADH + Homoprotocatechuate  (cytosol)
   Genes: mca_mca_bin_173119_contig_106599_1041_2027
   KEGG R03300; MetaNetX MNXR94831

12. (S)-Methylmalonate semialdehyde:NAD+ oxidoreductase, EC 1.2.1.3, 1.1.1.70
   H2O + NAD + 3-Oxo-2-methylpropanoate <-> 2 H+ + NADH + Methylmalonate  (cytosol)
   Genes: mca_mca_bin_173119_contig_106599_1041_2027

13. Imidazole acetaldehyde:NAD+ oxidoreductase, EC 1.2.1.3, 1.1.1.70
   H2O + NAD + Imidazole acetaldehyde <-> 2 H+ + NADH + 4-Imidazoleacetate  (cytosol)
   Genes: mca_mca_bin_173119_contig_106599_1041_2027
   KEGG R04065; MetaNetX MNXR95745

14. 3alpha,7alpha-Dihydroxy-5beta-cholestan-26-al:NAD+ oxidoreductase, EC 1.2.1.3, 1.1.1.70
   H2O + NAD + 3alpha,7alpha-Dihydroxy-5beta-cholestan-26-al <-> 2 H+ + NADH + 3alpha,7alpha-Dihydroxy-5beta-cholestanate  (cytosol)
   Genes: mca_mca_bin_173119_contig_106599_1041_2027
   KEGG R04506; MetaNetX MNXR108934

15. 3,4-Dihydroxymandelaldehyde:NAD+ oxidoreductase, EC 1.2.1.3, 1.1.1.70
   H2O + NAD + 3,4-Dihydroxymandelaldehyde <-> 2 H+ + NADH + Dihydroxymandelic acid  (cytosol)
   Genes: mca_mca_bin_173119_contig_106599_1041_2027
   KEGG R04882; MetaNetX MNXR109188

16. 3-Methoxy-4-hydroxyphenylglycolaldehyde:NAD+ oxidoreductase, EC 1.2.1.3, 1.1.1.70
   H2O + NAD + 3-Methoxy-4-hydroxyphenylglycolaldehyde <-> 2 H+ + NADH + Vanillylmandelic acid  (cytosol)
   Genes: mca_mca_bin_173119_contig_106599_1041_2027
   KEGG R04891; MetaNetX MNXR109196

17. 5-Hydroxyindoleacetaldehyde:NAD+ oxidoreductase, EC 1.2.1.3, 1.1.1.70
   H2O + NAD + 5-Hydroxyindoleacetaldehyde <-> 2 H+ + NADH + 5-Hydroxyindoleacetate  (cytosol)
   Genes: mca_mca_bin_173119_contig_106599_1041_2027
   KEGG R04903; MetaNetX MNXR109205

18. N4-Acetylaminobutanal:NAD+ oxidoreductase, EC 1.2.1.3, 1.1.1.70
   H2O + NAD + N4-Acetylaminobutanal <-> 2 H+ + NADH + 4-Acetamidobutanoate  (cytosol)
   Genes: mca_mca_bin_173119_contig_106599_1041_2027
   KEGG R05050; MetaNetX MNXR101805

19. Chloroacetaldehyde:NAD+ oxidoreductase, EC 1.2.1.3, 1.1.1.70
   H2O + NAD + 2-Chloroethanal <-> 2 H+ + NADH + Chloroacetic acid  (cytosol)
   Genes: mca_mca_bin_173119_contig_106599_1041_2027
   KEGG R05286; MetaNetX MNXR109457

20. Aldehyde:NAD+ oxidoreductase, EC 1.2.1.3, 1.1.1.70
   H2O + NAD + Perillaldehyde <-> 2 H+ + NADH + Perillic acid  (cytosol)
   Genes: mca_mca_bin_173119_contig_106599_1041_2027
   KEGG R06366; MetaNetX MNXR110183

21. 1-octanal dehydrogenase (NAD+), EC 1.2.1.3, 1.1.1.70
   H2O + NAD + octanal <-> 2 H+ + NADH + octanoate  (cytosol)
   Genes: mca_mca_bin_173119_contig_106599_1041_2027
   MetaNetX MNXR95760

22. fatty aldehyde dehydrogenase, EC 1.2.1.3, 1.1.1.70
   H2O + NAD + 1-Octanal <-> 2 H+ + NADH + octanoate  (cytosol)
   Genes: mca_mca_bin_173119_contig_106599_1041_2027

23. aldehyde dehydrogenase, putative / antiquitin, putative, EC 1.2.1.3, 1.1.1.70
   H2O + NADP + Acetaldehyde -> 2 H+ + NADPH + Acetate  (cytosol)
   Genes: mca_mca_bin_173119_contig_106599_1041_2027

24. 3-Butyn-1-al:NAD+ oxidoreductase, EC 1.2.1.3, 1.1.1.70
   H2O + NAD + 3-Butyn-1-al <-> 2 H+ + NADH + 3-Butynoate  (cytosol)
   Genes: mca_mca_bin_173119_contig_106599_1041_2027

25. ALDEHYDE DEHYDROGENASE, EC 1.2.1.3, 1.1.1.70
   H2O + NAD + 2-Oxopropanal -> 2 H+ + NADH + Pyruvate  (cytosol)
   Genes: mca_mca_bin_173119_contig_106599_1041_2027

Subsystem: phytol degradation